One subsystem of bin_51_operams (gzampieri/coco_paper), a genome-scale metabolic model of an organism or community that the file does not name: 10 reactions and 11 genes.
The model file names no subsystems; reactions are grouped by the subsystem or pathway that their identifiers have in BiGG, VMH, KEGG or MetaCyc, so a group may be only a fragment of its pathway.

reaction | equation | compartment | EC | gene rule | PMID
Phosphoribosylpyrophosphate synthetase | ATP + Alpha-D-Ribose 5-phosphate <-> AMP + H+ + 5-Phospho-alpha-D-ribose 1-diphosphate | cytosol | 2.7.6.1 | bin_51_operams__1_350 or bin_51_operams__4_60 | -
ATP phosphoribosyltransferase | ATP + 5-Phospho-alpha-D-ribose 1-diphosphate -> Diphosphate + 1-(5-Phosphoribosyl)-ATP | cytosol | 2.4.2.17 | bin_51_operams__3_108 | -
Phosphoribosyl-ATP pyrophosphatase | H2O + 1-(5-Phosphoribosyl)-ATP -> H+ + Diphosphate + 1-(5-Phosphoribosyl)-AMP | cytosol | 3.6.1.31 | bin_51_operams__3_103 | -
Phosphoribosyl-AMP cyclohydrolase | H2O + 1-(5-Phosphoribosyl)-AMP -> 1-(5-Phosphoribosyl)-5-[(5-phosphoribosylamino)methylideneamino]imidazole-4-carboxamide | cytosol | 3.5.4.19 | - | -
1-(5-phosphoribosyl)-5-[(5-phosphoribosylamino)methylideneamino)imidazole-4-carboxamide isomerase | 1-(5-Phosphoribosyl)-5-[(5-phosphoribosylamino)methylideneamino]imidazole-4-carboxamide <-> 5-[(5-phospho-1-deoxyribulos-1-ylamino)methylideneamino]-1-(5-phosphoribosyl)imidazole-4-carboxamide | cytosol | 5.3.1.16 | bin_51_operams__3_104 | -
Imidazole-glycerol-3-phosphate synthase | L-Glutamine + 5-[(5-phospho-1-deoxyribulos-1-ylamino)methylideneamino]-1-(5-phosphoribosyl)imidazole-4-carboxamide -> 5-Amino-1-(5-Phospho-D-ribosyl)imidazole-4-carboxamide + D-erythro-1-(Imidazol-4-yl)glycerol 3-phosphate + L-Glutamate + H+ | cytosol | 4.1.3.- | bin_51_operams__2_151 or (bin_51_operams__2_151 and bin_51_operams__2_152) | -
Imidazoleglycerol-phosphate dehydratase | D-erythro-1-(Imidazol-4-yl)glycerol 3-phosphate -> H2O + 3-(Imidazol-4-yl)-2-oxopropyl phosphate | cytosol | 4.2.1.19 | bin_51_operams__3_105 | -
Histidinol-phosphate transaminase | L-Glutamate + 3-(Imidazol-4-yl)-2-oxopropyl phosphate -> 2-Oxoglutarate + L-Histidinol phosphate | cytosol | 2.6.1.9 | bin_51_operams__3_106 | -
Histidinol-phosphatase | H2O + L-Histidinol phosphate -> L-Histidinol + Phosphate | cytosol | 3.1.3.15 | bin_51_operams__1_208 or bin_51_operams__3_105 | -
Histidinol dehydrogenase | H2O + L-Histidinol + 2 NAD+ -> 3 H+ + L-Histidine + 2 NADH | cytosol | 1.1.1.23 | bin_51_operams__3_107 | -

Subsystem: Histidine metabolism